Glutathione metabolism in an organism or community that the file does not name
Subsystem of Bordetella_SEED_model (BioSystemsUM/merlinv4_paper), a genome-scale metabolic model of an organism or community that the file does not name. It holds 6 reactions and 11 genes.
The model file names no subsystems; reactions are grouped by the subsystem or pathway that their identifiers have in BiGG, VMH, KEGG or MetaCyc, so a group may be only a fragment of its pathway.

1. gamma-L-Glutamyl-L-cysteinyl-glycine:spermidine amidase (rxn01404_c0), EC 3.5.1.-, 3.5.1.78
   H2O + Glutathionylspermidine ⇌ GSH + Spermidine  (cytosol_0)
   Genes: BP1207

2. Glutathione:hydrogen-peroxide oxidoreductase (rxn00205_c0), EC 1.11.1.9
   H2O2 + 2 GSH → 2 H2O + Oxidized glutathione  (cytosol_0)
   Genes: BP1301 or BP1301

3. glutathione:NADP+ oxidoreductase (rxn00086_c0), EC 1.6.4.2, 1.8.1.7
   NADP + 2 GSH ⇌ NADPH + H+ + Oxidized glutathione  (cytosol_0)
   Genes: BP2120

4. glutathione gamma glutamylaminopeptidase (rxn00350_c0), EC 2.3.2.2, 3.4.19.13
   H2O + GSH ⇌ L-Glutamate + Cys-Gly  (cytosol_0)
   Genes: BP2693 or BP0252 or BP3052

5. L cysteinylglycine dipeptidase (rxn00650_c0), EC 3.4.11.1, 3.4.11.2, 3.4.11.23
   H2O + Cys-Gly ⇌ Glycine + L-Cysteine  (cytosol_0)
   Genes: BP1418 or BP2421 or BP0869 or BP2398 or BP2398

6. gamma-L-Glutamyl-L-cysteine:glycine ligase (ADP-forming) (rxn00351_c0), EC 6.3.2.3
   ATP + Glycine + gamma-Glutamylcysteine → ADP + Phosphate + GSH + H+  (cytosol_0)
   Genes: BP1499

Genes: BP1499, BP1207, BP1418, BP2421, BP0869, BP2398, BP1301, BP2693, BP0252, BP3052, BP2120